Shewanella frigidimarina NCIMB 400 SEED model (ModelSEED/ProjectNotebooks): genome-scale metabolic model of Shewanella frigidimarina NCIMB 400
File Shewanella frigidimarina NCIMB 400.xml in the GitHub repository ModelSEED/ProjectNotebooks.

The model has 1298 reactions, 1180 metabolites and 823 genes. Metabolites by compartment: cytosol 1003, extracellular 177.

Subsystems (reactions, genes):
- Reactions with no subsystem: 651, 401
- Exchange and demand reactions: 89, 0
- Purine conversions: 30, 18
- pyrimidine conversions: 29, 16
- Fatty Acid Biosynthesis FASII: 27, 11
- Methionine Biosynthesis: 20, 17
- Folate Biosynthesis: 19, 15
- Branched-Chain Amino Acid Biosynthesis: 16, 13
- TCA Cycle: 15, 24
- KDO2-Lipid A biosynthesis: 14, 13
- De Novo Purine Biosynthesis: 12, 12
- Heme and Siroheme Biosynthesis: 12, 12
- Glutamine, Glutamate, Aspartate and Asparagine Biosynthesis: 10, 14
- Leucine Degradation and HMG-CoA Metabolism: 10, 12
- Mevalonate Branch of Isoprenoid Biosynthesis: 9, 7
- Histidine Biosynthesis: 9, 7
- Tryptophan synthesis: 9, 7
- Coenzyme A Biosynthesis: 9, 9
- Ubiquinone Biosynthesis: 8, 10
- Arginine Biosynthesis: 8, 8
- Isoleucine degradation: 8, 14
- Pterin biosynthesis: 8, 5
- Riboflavin, FMN and FAD metabolism: 8, 8
- Valine degradation: 8, 14
- n-Phenylalkanoic acid degradation: 8, 14
- Formaldehyde assimilation: Ribulose monophosphate pathway: 8, 7
- Common Pathway For Synthesis of Aromatic Compounds (DAHP synthase to chorismate): 7, 11
- NAD and NADP cofactor biosynthesis global: 7, 7
- Coenzyme B12 biosynthesis: 7, 6
- Pyridoxin (Vitamin B6) Biosynthesis: 7, 8
- Lysine Biosynthesis DAP Pathway: 7, 7
- Menaquinone and Phylloquinone Biosynthesis: 7, 7
- Arginine and Ornithine Degradation: 6, 6
- Glycolysis and Gluconeogenesis: 6, 7
- Methylcitrate cycle: 6, 6
- Inorganic Sulfur Assimilation: 6, 10
- Pyruvate metabolism I: anaplerotic reactions, PEP: 6, 8
- Glycerol and Glycerol-3-phosphate Uptake and Utilization: 6, 5
- Polyamine Metabolism: 6, 6
- Cobalamin synthesis: 6, 6
- Deoxyribose and Deoxynucleoside Catabolism: 6, 4
- Pentose phosphate pathway: 5, 4
- LOS core oligosaccharide biosynthesis: 5, 4
- Pyruvate Alanine Serine Interconversions: 5, 4
- Thiamin biosynthesis: 5, 3
- Fermentations: Mixed acid: 4, 5
- Sialic Acid Metabolism: 4, 4
- dTDP-rhamnose synthesis: 4, 9
- Proline Synthesis: 4, 6
- Biotin biosynthesis: 4, 4
- Histidine Degradation: 4, 4
- Threonine and Homoserine Biosynthesis: 4, 5
- MLST: 4, 3
- Acetyl-CoA fermentation to Butyrate: 3, 4
- Pyruvate metabolism II: acetyl-CoA, acetogenesis from pyruvate: 3, 6
- Inositol catabolism: 3, 3
- Butanol Biosynthesis: 3, 6
- Isoprenoid Biosynthesis: 3, 2
- Serine Biosynthesis: 3, 6
- Glycine cleavage system: 3, 5
- Fermentations: Lactate: 3, 2
- Proline, 4-hydroxyproline uptake and utilization: 3, 1
- Glycerolipid and Glycerophospholipid Metabolism in Bacteria: 3, 6
- Threonine degradation: 2, 2
- Sucrose utilization: 2, 2
- Siderophore enterobactin biosynthesis and ferric enterbactin transport: 2, 2
- Aromatic amino acid degradation: 2, 2
- Teichoic and lipoteichoic acids biosynthesis: 2, 2
- Methylglyoxal Metabolism: 2, 3
- Protection from Reactive Oxygen Species: 2, 4
- Phenylalanine and Tyrosine Branches from Chorismate: 2, 1
- Threonine anaerobic catabolism gene cluster: 2, 2
- Glyoxylate bypass: 2, 3
- Choline and Betaine Uptake and Betaine Biosynthesis: 2, 1
- Alanine biosynthesis: 2, 2
- Sucrose Metabolism: 2, 3
- D-ribose utilization: 2, 2
- Carotenoids: 2, 2
- Lactose and Galactose Uptake and Utilization: 2, 2
- One-carbon metabolism by tetrahydropterines: 2, 2
- Mannose Metabolism: 2, 2
- Glutathione synthesis: 2, 4
- Serine-glyoxylate cycle: 2, 2
- Protocatechuate branch of beta-ketoadipate pathway: 1, 2
- Methicillin resistance in Staphylococci: 1, 1
- Protein Acetylation and Deacetylation in Bacteria: 1, 1
- Biphenyl Degradation: 1, 2
- Di-Inositol-Phosphate biosynthesis: 1, 1
- Calvin-Benson cycle: 1, 1
- Lipid A-Ara4N pathway ( Polymyxin resistance ): 1, 1
- Glu-tRNA(Gln) transamidation: 1, 1
- Glycolate, glyoxylate interconversions: 1, 1
- Chorismate Synthesis: 1, 2
- tRNA modification Archaea Henri: 1, 2
- Methionine Salvage: 1, 2
- Beta-Glucoside Metabolism: 1, 1
- N-linked Glycosylation in Bacteria: 1, 1
- Maltose and Maltodextrin Utilization: 1, 3
- Phenylalanine synthesis: 1, 1
- Trehalose Uptake and Utilization: 1, 1
- Propanediol utilization: 1, 1
- tRNA processing: 1, 13
- Ribitol, Xylitol, Arabitol, Mannitol and Sorbitol utilization: 1, 1
- Acetoin, butanediol metabolism: 1, 1
- D-galactarate, D-glucarate and D-glycerate catabolism: 1, 1
- Entner-Doudoroff Pathway: 1, 1
- Terminal cytochrome C oxidases: 1, 7
- D-Galacturonate Utilization: 1, 1
- Glyoxylate Synthesis: 1, 2

Biomass reaction Biomass: 40 H2O + 40 ATP + 3.28386e-06 NAD + 2.93376e-06 NADP + 2.84544e-06 CoA + 1.23518e-05 PPi + 2.77639e-06 FAD + 8.83704e-06 Pyridoxal phosphate + 5.4484e-06 S-Adenosyl-L-methionine + 6.28299e-06 AMP + 3.54057e-06 Heme + 3.95257e-05 Mn2+ + 4.92951e-06 GDP + 3.34448e-05 Zn2+ + 4.1806e-06 GTP + 7.10429e-06 GSH + 6.75128e-06 CMP + 2.26449e-05 Sulfate + 4.52899e-06 CTP + 5.13927e-06 TPP + 3.45066e-05 Cu2+ + 5.43478e-05 Ca2+ + 4.90725e-06 Tetrahydrofolate + 5.42123e-06 CDP + 6.21118e-05 Cl- + 2.41546e-05 Putrescine + 6.00528e-06 GMP + 3.6846e-05 Co2+ + 1.37677e-06 Calomide + 4.61553e-06 10-Formyltetrahydrofolate + 5.57414e-05 K+ + 5.78168e-06 Riboflavin + 9.05797e-05 Mg + 1.46886e-05 Spermidine + 4.75692e-06 5-Methyltetrahydrofolate + 2.39418e-06 Siroheme + 6.76407e-05 Bactoprenyl diphosphate + 3.88199e-05 Fe2+ + 3.88199e-05 fe3 + 0.025 DNA + 0.05 mRNA + 0.5 Protein + 6.08939e-06 ACP + 3.09674e-06 2-Demethylmenaquinone 8 + 1.49844e-05 core oligosaccharide lipid A + 3.03619e-06 Menaquinone 8 + 1.67336e-05 phosphatidylethanolamine dioctadecanoyl + 1.60875e-05 Phosphatidylglycerol dioctadecanoyl + 2.99437e-06 Ubiquinone-8 + 3.15338e-05 Peptidoglycan polymer (n subunits) + 1.73853e-05 Diisoheptadecanoylphosphatidylethanolamine + 1.73853e-05 Dianteisoheptadecanoylphosphatidylethanolamine + 1.66889e-05 Diisoheptadecanoylphosphatidylglycerol + 1.66889e-05 Dianteisoheptadecanoylphosphatidylglycerol => 40 ADP + 40 Phosphate + 40 H+ + 1.37677e-06 Dimethylbenzimidazole + 1.37677e-06 Cobinamide + Biomass + 6.08939e-06 apo-ACP + 3.15338e-05 Peptidoglycan polymer (n-1 subunits)